One subsystem of bin86.mdl (vicru93/Community-scale-metabolic-modelling-in-AD), a genome-scale metabolic model of an organism or community that the file does not name: 14 reactions and 14 genes.
The model file names no subsystems; reactions are grouped by the subsystem or pathway that their identifiers have in BiGG, VMH, KEGG or MetaCyc, so a group may be only a fragment of its pathway.

1. L-Proline:NADP+ 5-oxidoreductase, EC 1.5.1.2
   NADP + L-Proline <-> NADPH + 2 H+ + 1-Pyrroline-5-carboxylate  (cytosol)
   Genes: bin86.fa_assembly.RAST.CDS.1779_mRNA and bin86.fa_assembly.RAST.CDS.1779

2. L-Proline:NAD+ 5-oxidoreductase, EC 1.5.1.2
   NAD + L-Proline <-> NADH + 2 H+ + 1-Pyrroline-5-carboxylate  (cytosol)
   Genes: bin86.fa_assembly.RAST.CDS.1779_mRNA and bin86.fa_assembly.RAST.CDS.1779

3. N2-Acetyl-L-ornithine amidohydrolase, EC 3.5.1.14, 3.5.1.16
   H2O + N-Acetylornithine <-> Acetate + Ornithine  (cytosol)
   Genes: bin86.fa_assembly.RAST.CDS.1313_mRNA and bin86.fa_assembly.RAST.CDS.1313

4. N-acetyl-L-citrulline amidohydrolase, EC 3.5.1.16
   H2O + N-Acetyl-L-citrulline <-> Acetate + Citrulline  (cytosol)
   Genes: bin86.fa_assembly.RAST.CDS.1313_mRNA and bin86.fa_assembly.RAST.CDS.1313

5. L-Ornithine:2-oxo-acid aminotransferase, EC 2.6.1.13
   2-Oxoglutarate + Ornithine <-> L-Glutamate + L-Glutamate5-semialdehyde  (cytosol)
   Genes: bin86.fa_assembly.RAST.CDS.1320_mRNA and bin86.fa_assembly.RAST.CDS.1320

6. Acetyl-CoA:L-glutamate N-acetyltransferase, EC 2.3.1.1
   Acetyl-CoA + L-Glutamate -> CoA + H+ + N-Acetyl-L-glutamate  (cytosol)
   Genes: bin86.fa_assembly.RAST.CDS.1888 and bin86.fa_assembly.RAST.CDS.1888_mRNA

7. ATP:L-glutamate 5-phosphotransferase, EC 2.7.2.11
   ATP + L-Glutamate -> L-Glutamyl 5-phosphate + ADP  (cytosol)

8. L-glutamate-5-semialdehyde:NADP+ 5-oxidoreductase (phosphorylating), EC 1.2.1.41
   NADPH + H+ + L-Glutamyl 5-phosphate -> NADP + Phosphate + L-Glutamate5-semialdehyde  (cytosol)

9. L-glutamate 5-semialdehyde dehydratase (spontaneous)
   L-Glutamate5-semialdehyde -> H2O + H+ + 1-Pyrroline-5-carboxylate  (cytosol)

10. Carbamoyl-phosphate:L-ornithine carbamoyltransferase, EC 2.1.3.3
   Ornithine + Carbamoylphosphate -> Phosphate + H+ + Citrulline  (cytosol)
   Genes: bin86.fa_assembly.RAST.CDS.619 and bin86.fa_assembly.RAST.CDS.1319_mRNA and bin86.fa_assembly.RAST.CDS.619_mRNA and bin86.fa_assembly.RAST.CDS.1319

11. L-ornithine carboxy-lyase (putrescine-forming), EC 4.1.1.17
   Ornithine + H+ -> CO2 + Putrescine  (cytosol)

12. 4-Aminobutyraldehyde:NAD+ oxidoreductase, EC 1.2.1.3
   H2O + NADP + 4-Aminobutanal -> NADPH + 2 H+ + GABA  (cytosol)
   Genes: bin86.fa_assembly.RAST.CDS.1526_mRNA and bin86.fa_assembly.RAST.CDS.1526

13. 4-aminobutanal:NAD+ 1-oxidoreductase, EC 1.2.1.3, 1.2.1.-, 1.2.1.19
   H2O + NAD + 4-Aminobutanal -> NADH + 2 H+ + GABA  (cytosol)
   Genes: bin86.fa_assembly.RAST.CDS.1526_mRNA and bin86.fa_assembly.RAST.CDS.1526

14. rxn05129
   Phosphocreatine -> Phosphate + Creatinine  (cytosol)

Subsystem: Arginine and proline metabolism